Nitrogen metabolism in an organism or community that the file does not name
Subsystem of P1_F2 (Mvgnu/glyclact), a genome-scale metabolic model of an organism or community that the file does not name. It holds 14 reactions and 14 genes.
The model file names no subsystems; reactions are grouped by the subsystem or pathway that their identifiers have in BiGG, VMH, KEGG or MetaCyc, so a group may be only a fragment of its pathway.

reaction | equation | compartment | EC | gene rule | PMID
4-(2-Aminoethyl)-1,2-benzenediol:oxygen oxidoreductase(deaminating)(flavin-containing) | Dopamine + H2O + O2 => 3,4-Dihydroxyphenylacetaldehyde + Hydrogen peroxide + Ammonium | periplasm | 1.4.3.21, 1.4.3.4, 1.4.9.2, 1.4.99.4 | HKFHAEKI_04556 | -
Allantoinase | Allantoin + H2O => Allantoate + H+ | cytosol | 3.5.2.5 | HKFHAEKI_01018 | -
Carbamate kinase | ATP + CO2 + Ammonium <=> ADP + Carbamoyl phosphate + 2 H+ | cytosol | 2.7.2.2 | HKFHAEKI_01687 or HKFHAEKI_04453 | -
Carboxylic acid dissociation | CO2 + H2O <=> Carbonic acid | cytosol | - | HKFHAEKI_04058 | -
NADH:flavorubredoxin oxidoreductase | H+ + NADH + 2 Nitric oxide => H2O + Nitrous oxide + NAD+ | cytosol | 1.7.1.14 | HKFHAEKI_04202 or (HKFHAEKI_04202 and HKFHAEKI_04203) | -
Nitrous oxide reductase (nadh) | H+ + Nitrous oxide + NADH => H2O + Nitrogen + NAD+ | cytosol | 1.7.99.6 | HKFHAEKI_01148 | -
Nitric oxide dioxygenase | NADH + 2 Nitric oxide + 2 O2 => H+ + NAD+ + 2 Nitrate | cytosol | 1.14.12.17 | HKFHAEKI_03789 | -
Nitric oxide dioxygenase | NADPH + 2 Nitric oxide + 2 O2 => H+ + NADP+ + 2 Nitrate | cytosol | 1.14.12.17 | HKFHAEKI_03789 | -
Nitrite Reductase (NADPH) | 5 H+ + 3 NADPH + Nitrite => 2 H2O + 3 NADP+ + Ammonium | cytosol | 1.7.1.4 | HKFHAEKI_00758 | -
Phenethylamine oxidase | H2O + O2 + Phenethylamine => Hydrogen peroxide + Ammonium + Phenylacetaldehyde | periplasm | 1.4.3.21, 1.4.3.22, 1.4.3.4, 1.4.3.6 | HKFHAEKI_04556 | -
Tyramine:oxygen oxidoreductase(deaminating)(flavin-containing) (periplasm) | H2O + O2 + Tyramine => 4-Hydroxyphenylacetaldehyde + Hydrogen peroxide + Ammonium | periplasm | 1.4.3.21, 1.4.3.22, 1.4.3.4, 1.4.9.2, 1.4.99.4 | HKFHAEKI_04556 | -
Ureidoglycolate hydrolase | H2O + 2 H+ + (-)-Ureidoglycolate => CO2 + Glyoxylate + 2 Ammonium | cytosol | 3.5.1.116, 3.5.3.19 | HKFHAEKI_01008 | -
Urea carboxylase | ATP + Bicarbonate + Urea <=> ADP + Allophanate + H+ + Phosphate | cytosol | 6.3.4.6 | HKFHAEKI_02389 or HKFHAEKI_03737 | -
Allophanate hydrolase | Allophanate + H2O + 3 H+ => 2 CO2 + 2 Ammonium | cytosol | 3.5.1.54 | HKFHAEKI_02389 or HKFHAEKI_03736 or (HKFHAEKI_03736 and HKFHAEKI_03737) | -

Genes: HKFHAEKI_04556, HKFHAEKI_01018, HKFHAEKI_02389, HKFHAEKI_03736, HKFHAEKI_03737, HKFHAEKI_01687, HKFHAEKI_04453, HKFHAEKI_04058, HKFHAEKI_01148, HKFHAEKI_04202, HKFHAEKI_04203, HKFHAEKI_03789, HKFHAEKI_00758, HKFHAEKI_01008